Gut microbiome atlas model msp_0229, a genome-scale metabolic model of Prevotella sp. 885 (metagenomic species pangenome msp_0229): subsystems with one or two reactions
The model file names no subsystems; reactions are grouped by the subsystem or pathway that their identifiers have in BiGG, VMH, KEGG or MetaCyc, so a group may be only a fragment of its pathway.

(aminomethyl)phosphonate degradation
1. Pyrophosphate phosphohydrolase (rxn00001), EC 3.6.1.1
   H2O + PPi → 2 Phosphate + 2 H+  (cytosol)

Nitrogen metabolism
1. Ammonia:(acceptor) oxidoreductase (rxn00109), EC 1.7.1.10, 1.7.99.1
   NADH + 2 H+ + Hydroxylamine → H2O + NAD + NH3  (cytosol)
2. ATP:carbamate phosphotransferase (rxn01016), EC 2.7.2.2
   ADP + Carbamoylphosphate → ATP + H+ + Carbamate  (cytosol)

pyruvate fermentation to acetate and lactate I
1. pyruvate:NAD+ 2-oxidoreductase (CoA-acetylating) (rxn00154), EC 1.2.4.1, 1.8.1.4, 2.3.1.12, 1.2.1.51
   NAD + CoA + Pyruvate → NADH + CO2 + Acetyl-CoA  (cytosol)

superoxide radicals degradation
1. Superoxide:superoxide oxidoreductase (rxn00206), EC 1.15.1.1
   2 O2- → O2 + H2O2  (cytosol)

Carbon fixation pathways in prokaryotes
1. (3S)-Citryl-CoA oxaloacetate-lyase (rxn00259), EC 4.1.3.34
   Acetyl-CoA + Oxaloacetate → (3S)-Citryl-CoA  (cytosol)

D-Alanine metabolism
1. L-Alanine racemase (rxn00283), EC 5.1.1.1
   L-Alanine ⇌ D-Alanine  (cytosol)
2. D-AlanineD-Alanine ligase (ADP-forming) (rxn00851), EC 6.3.2.4
   ATP + 2 D-Alanine → ADP + Phosphate + H+ + Ala-Ala  (cytosol)

Synthesis and degradation of ketone bodies
1. (S)-3-Hydroxy-3-methylglutaryl-CoA acetoacetate-lyase (rxn00991), EC 4.1.3.4
   HMG-CoA ⇌ Acetyl-CoA + Acetoacetate  (cytosol)
2. Succinyl-CoA:3-oxo-acid CoA-transferase (rxn00290), EC 2.8.3.5
   Succinyl-CoA + Acetoacetate ⇌ Succinate + Acetoacetyl-CoA  (cytosol)

superpathway of chorismate metabolism
1. GTP 7,8-8,9-dihydrolase (rxn00299), EC 3.5.4.16
   H2O + GTP → Formate + H+ + 7,8-Dihydroneopterin 3'-triphosphate  (cytosol)

S-methyl-5-thio-alpha-D-ribose 1-phosphate degradation II
1. O-Acetyl-L-homoserine acetate-lyase (adding methanethiol) (rxn00453), EC 2.5.1.49, 4.2.99.10
   MTTL + O-Acetyl-L-homoserine → Acetate + L-Methionine + H+  (cytosol)

beta-alanine biosynthesis II
1. Propanoate:CoA ligase (AMP-forming) (rxn00674), EC 6.2.1.17, 6.2.1.1
   ATP + CoA + H+ + Propionate → PPi + AMP + Propionyl-CoA  (cytosol)

choline-O-sulfate degradation
1. Choline sulfate sulfohydrolase (rxn00756), EC 3.1.6.6
   H2O + Choline sulfate → Sulfate + H+ + Choline  (cytosol)

Carbon fixation in photosynthetic organisms
1. D-Fructose 6-phosphate:D-glyceraldehyde-3-phosphate glycolaldehyde (rxn00785), EC 2.2.1.1
   D-fructose-6-phosphate + Glyceraldehyde3-phosphate ⇌ D-Xylulose5-phosphate + D-Erythrose4-phosphate  (cytosol)
2. Sedoheptulose 1,7-bisphosphate D-glyceraldehyde-3-phosphate-lyase (rxn01334), EC 4.1.2.13
   Sedoheptulose 1,7-bisphosphate ⇌ Glycerone-phosphate + D-Erythrose4-phosphate  (cytosol)

Tyrosine metabolism
1. 3-Fumarylpyruvate acylhydrolase (rxn00801), EC 3.7.1.5
   H2O + 3-Fumarylpyruvate → Pyruvate + H+ + Fumarate  (cytosol)
2. 3,4-Dihydroxyphenylethyleneglycol:NAD+ oxidoreductase (rxn03333), EC 1.1.1.1
   NADH + H+ + 3,4-Dihydroxymandelaldehyde → NAD + 3,4-Dihydroxyphenylethyleneglycol  (cytosol)

superpathway of (Kdo)2-lipid A biosynthesis
1. D-Arabinose-5-phosphate ketol-isomerase (rxn01117), EC 5.3.1.13
   D-Arabinose5-phosphate ⇌ D-Ribulose5-phosphate  (cytosol)

D-arabinose degradation II
1. D-Arabinose ketol-isomerase (rxn01152), EC 5.3.1.3
   D-Arabinose ⇌ D-Ribulose  (cytosol)

L-idonate degradation
1. D-Gluconate:NAD+ 5-oxidoreductase (rxn01276), EC 1.1.1.69
   NADH + H+ + 5-Dehydrogluconate → NAD + GLCN  (cytosol)
2. D-Gluconate:NADP+ 5-oxidoreductase (rxn01278), EC 1.1.1.69
   NADPH + H+ + 5-Dehydrogluconate → NADP + GLCN  (cytosol)

sedoheptulose bisphosphate bypass
1. ATP:Sedoheptulose 7-phosphate 1-phosphotransferase (rxn01343), EC 2.7.1.11
   ATP + Sedoheptulose7-phosphate → ADP + Sedoheptulose 1,7-bisphosphate  (cytosol)

Retinol metabolism
1. Retinol:NAD+ oxidoreductase (rxn01530), EC 1.1.1.105, 1.1.1.1
   NADH + H+ + Retinal → NAD + Retinol  (cytosol)

C5-Branched dibasic acid metabolism
1. cis-Aconitate carboxy-lyase (rxn01605), EC 4.1.1.6
   H+ + cis-Aconitate → CO2 + Itaconate  (cytosol)

L-lysine biosynthesis I
1. L-Aspartate-4-semialdehyde hydro-lyase (adding pyruvate and (rxn01644), EC 4.2.1.52
   Pyruvate + L-Aspartate4-semialdehyde → 2 H2O + H+ + Dihydrodipicolinate  (cytosol)

Cyanoamino acid metabolism
1. amygdalin beta-glucosidase (rxn02139), EC 3.2.1.117
   H2O + (R)-Amygdalin → D-Glucose + (R)-Prunasin  (cytosol)
2. (R)-Prunasin beta-D-glucohydrolase (rxn01860), EC 3.2.1.118
   H2O + (R)-Prunasin → D-Glucose + Mandelonitrile  (cytosol)

Benzoate degradation
1. 4-Carboxymuconolactone carboxy-lyase (rxn02483), EC 4.1.1.44
   H+ + 4-Carboxymuconolactone ⇌ CO2 + 3-oxoadipate-enol-lactone  (cytosol)
2. 4-Carboxymethylbut-3-en-4-olide enol-lactonohydrolase (rxn02144), EC 3.1.1.24
   H2O + 3-oxoadipate-enol-lactone → H+ + 3-Oxoadipate  (cytosol)

superpathway of seleno-compound metabolism
1. O3-Acetyl-L-serine acetate-lyase (adding hydrogen sulfide) (rxn02571), EC 2.5.1.47
   O-Acetyl-L-serine + Selenide ⇌ Acetate + H+ + Selenocysteine  (cytosol)

D-Arginine and D-ornithine metabolism
1. D-threo-2,4-diaminopentanoate:NADP+ oxidoreductase(phosphorylating) (rxn02931), EC 1.2.1.12, 1.4.1.12
   H2O + NADP + 2,4-Diaminopentanoate ⇌ NADPH + NH3 + H+ + 2-Amino-4-oxopentanoate  (cytosol)

enterobacterial common antigen biosynthesis
1. dTDP-4-amino-4,6-dideoxy-D-galactose:2-oxoglutarate aminotransferase (rxn03066), EC 2.6.1.59, 2.6.1.33
   2-Oxoglutarate + dTDP-4-amino-4,6-dideoxy-D-galactose → L-Glutamate + dTDP-4-oxo-6-deoxy-D-glucose  (cytosol)
2. UDP-N-acetylglucosamine:undecaprenylphosphate N-acetylglucosamine -1-phosphate transferase (rxn08040), EC 2.7.8.33
   UDP-N-acetylglucosamine + Undecaprenylphosphate ⇌ UMP + Undecaprenyl diphospho N-acetyl-glucosamine  (cytosol)

lactose degradation II
1. 3-Ketolactose galactohydrolase (rxn03273), EC 3.2.1.23
   H2O + 3-Ketolactose → beta-D-Glucose + 3-Keto-beta-D-galactose  (cytosol)

Phenylpropanoid biosynthesis
1. beta-D-Glucosyl-2-coumarinate glucohydrolase (rxn03402), EC 3.2.1.21
   H2O + beta-D-Glucosyl-2-coumarinate → D-Glucose + 2-Coumarinate  (cytosol)
2. S-adenosyl-L-methionine:caffeoyl-CoA 3-O-methyltransferase (rxn04432), EC 2.1.1.104
   S-Adenosyl-L-methionine + 5-Hydroxyferuloyl-CoA ⇌ S-Adenosyl-homocysteine + H+ + Sinapoyl-CoA  (cytosol)

galactitol degradation
1. galactitol-1-phosphate:NAD+ oxidoreductase (rxn03489), EC 1.1.1.251
   NAD + Galactitol 1-phosphate ⇌ NADH + H+ + L-Tagatose 6-phosphate  (cytosol)

Polycyclic aromatic hydrocarbon degradation
1. cis-4,5-dihydroxycyclohexa-1(6),2-diene-1,2-dicarboxylate:NAD+ (rxn03587), EC 1.3.1.64
   NAD + Phthalate-4,5-cis-dihydrodiol → NADH + H+ + 4,5-Dihydroxyphthalate  (cytosol)

Chlorocyclohexane and chlorobenzene degradation
1. Chloroacetic acid halidohydrolase (rxn03599), EC 3.8.1.2, 3.8.1.3
   H2O + Chloroacetic acid ⇌ H+ + Cl- + Glycolate  (cytosol)

Styrene degradation
1. AMID5 (rxn03839), EC 3.5.1.4
   H2O + Acrylamide → NH3 + Acrylate  (cytosol)

Atrazine degradation
1. 4-(Ethylamino)-2-hydroxy-6-(isopropylamino)-1,3,5-triazine (rxn03845), EC 3.5.99.3
   Ethylamine + N-Isopropylammelide → H2O + H+ + Hydroxyatrazine  (cytosol)
2. 4-(ethylamino)-2-hydroxy-6-(isopropylamino)-1,3,5-triazine (rxn07177), EC 3.5.99.3
   H2O + 2-Chloro-4-hydroxy-6-amino-1,3,5-triazine ⇌ H+ + Cl- + Ammelide  (cytosol)

poly(ribitol phosphate) wall teichoic acid biosynthesis I (B. subtilis)
1. UDP-N-acetyl-D-mannosamine:N-acetyl-beta-D- (rxn03852), EC 2.4.1.187
   UDP-N-acetyl-D-mannosamine + Undecaprenyl diphospho N-acetyl-glucosamine ⇌ UDP + N-Acetyl-beta-D-mannosaminyl-1,4-N-acetyl-D- glucosaminyldiphosphoundecaprenol  (cytosol)

unsaturated, even numbered fatty acid beta-oxidation
1. rxn03874, EC 4.2.1.17
   H2O + Crotonyl-CoA ⇌ 3-Hydroxybutanoyl-CoA  (cytosol)

Butirosin and neomycin biosynthesis
1. FMNH2:NAD+ oxidoreductase (rxn03974), EC 1.5.1.29
   NADH + FMN + H+ → NAD + FMNH2  (cytosol)
2. FMNH2:NADP+ oxidoreductase (rxn03975), EC 1.5.1.29
   NADPH + FMN + H+ → NADP + FMNH2  (cytosol)

Biosynthesis of ansamycins
1. sedoheptulose-7-phosphate:D-glyceraldehyde-3-phosphate (rxn04443), EC 2.2.1.1
   ribose-5-phosphate + Aminofructose 6-phosphate → Sedoheptulose7-phosphate + Iminoerythrose 4-phosphate  (cytosol)

Biosynthesis of vancomycin group antibiotics
1. rxn04480
   H+ + Pyridoxamine phosphate + dTDP 1-ester with (6R)-5,6-dihydro-4-hydroxy-6-methyl-5-oxo-2H-pyran ⇌ Pyridoxal phosphate + dTDP-3-amino-2,3,6-trideoxy-D-threo-hexopyranos-4-ulose  (cytosol)

Naphthalene degradation
1. alcohol:NAD+ oxidoreductase (rxn04726), EC 1.1.1.1
   NADH + H+ + 1-Naphthaldehyde → NAD + 1-Naphthalenemethanol  (cytosol)
2. alcohol:NAD+ oxidoreductase (rxn04736), EC 1.1.1.1
   NADH + H+ + 2-Naphthaldehyde → NAD + (2-Naphthyl)methanol  (cytosol)

Metabolism of xenobiotics by cytochrome P450
1. 1,2-Dihydronaphthalene-1,2-diol dehydrogenase (rxn04822), EC 1.3.1.20
   NADP + 1,2-Dihydronaphthalene-1,2-diol → NADPH + H+ + 1,2-Naphthalenediol  (cytosol)
2. Trichloroethanol:NAD+ oxidoreductase (rxn04908), EC 1.1.1.1
   NADH + H+ + Chloral hydrate → H2O + NAD + Trichloroethanol  (cytosol)

Arachidonic acid metabolism
1. Glutathione: 5-HPETE oxidoreductase (rxn04840), EC 1.11.1.9
   2 GSH + 5(S)-HPETE → H2O + Oxidized glutathione + 5-HETE  (cytosol)
2. Glutathione: 15-HPETE oxidoreductase (rxn04841), EC 1.11.1.9
   2 GSH + 15(S)-HPETE → H2O + Oxidized glutathione + 15(S)-HETE  (cytosol)

colanic acid building blocks biosynthesis
1. rxn04865, EC 1.1.1.271
   GDP-4-dehydro-D-rhamnose ⇌ GDP-4-keto-6-L-deoxygalactose  (cytosol)

tetrahydropteridine recycling
1. 5,6,7,8-tetrahydropteridine:NADH+ oxidoreductase (rxn05087), EC 1.5.1.34
   NAD + Tetrahydropteridine → NADH + H+ + Dihydropteridine  (cytosol)
2. 5,6,7,8-tetrahydropteridine:NADPH+ oxidoreductase (rxn05088), EC 1.5.1.34
   NADP + Tetrahydropteridine → NADPH + H+ + Dihydropteridine  (cytosol)

long-chain fatty acid activation
1. fatty-acid--CoA ligase (tetradecanoate) (rxn05736), EC 6.2.1.3
   ATP + CoA + H+ + Myristic acid → PPi + AMP + Myristoyl-CoA  (cytosol)

hydrogen oxidation II (aerobic, NAD)
1. Hydrogen:NAD+ oxidoreductase (rxn05887), EC 1.12.1.2
   NAD + H2 → NADH + H+  (cytosol)

N-Glycan biosynthesis
1. GDPmannose:dolichyl-phosphate O-beta-D-mannosyltransferase (rxn05918), EC 2.4.1.83
   GDP-mannose + Dolichyl phosphate ⇌ GDP + Dolichyl phosphate D-mannose  (cytosol)

S-adenosyl-L-methionine cycle I
1. S-(5-deoxy-D-ribos-5-yl)-L-homocysteine homocysteine-lyase (rxn05958), EC 4.4.1.21
   S-Ribosylhomocysteine → Homocysteine + 4-5-dihydroxy-2-3-pentanedione  (cytosol)

Glycosphingolipid biosynthesis - ganglio series
1. N-Acetyl-D-galactosaminyl-(N-acetylneuraminyl)-D-galactosyl-D- (rxn06737), EC 3.2.1.52
   H2O + GM2 → N-Acetyl-D-chondrosamine + GM3  (cytosol)

Penicillin and cephalosporin biosynthesis
1. Penicillin hydrolase (rxn07099), EC 3.5.2.6
   H2O + Penam → H+ + Penicilloic acid  (cytosol)

hydrogen oxidation III (anaerobic, NADP)
1. hydrogen:NADP+ oxidoreductase (rxn07200), EC 1.12.1.2
   NADP + H2 → NADPH + H+  (cytosol)

UREA CYCLE
1. rxn07456, EC 6.3.5.5
   2 ATP + NH3 + H2CO3 → 2 ADP + Phosphate + H+ + Carbamoylphosphate  (cytosol)

vancomycin resistance I
1. D-Ala-D-Ala dipeptidase (rxn07466), EC 3.4.13.22, 3.4.17.14
   H2O + Ala-Ala ⇌ 2 D-Alanine  (cytosol)

Biosynthesis of unsaturated fatty acids
1. rxn07573, EC 1.1.1.-
   NADPH + H+ + 3-Oxostearoyl-CoA → NADP + 3-Hydroxystearoyl-CoA  (cytosol)

Geraniol degradation
1. 3-hydroxy-5-methylhex-4-enoyl-CoA hydro-lyase (rxn07882), EC 4.2.1.17
   H2O + (2E)-5-Methylhexa-2,4-dienoyl-CoA → 3-Hydroxy-5-methylhex-4-enoyl-CoA  (cytosol)

superpathway of cytosolic glycolysis (plants), pyruvate dehydrogenase and TCA cycle
1. 2-Oxogluterate dehydrogenase (rxn08094), EC 1.2.4.2, 1.8.1.4, 2.3.1.61
   NAD + CoA + 2-Oxoglutarate → NADH + CO2 + Succinyl-CoA  (cytosol)

superpathway of fatty acid biosynthesis II (plant)
1. enoyl-[acyl-carrier-protein] reductase (NADH) (n-C16:0) (rxn08392), EC 1.3.1.9
   NADH + H+ + (2E)-Hexadecenoyl-[acp] → NAD + Palmitoyl-ACP  (cytosol)
2. fatty-acyl-ACP hydrolase (rxn08436), EC 3.1.2.14
   H2O + Palmitoyl-ACP → H+ + Palmitate + ACP  (cytosol)

palmitate biosynthesis I (animals and fungi)
1. enoyl-[acyl-carrier-protein] reductase (NADPH) (n-C16:0) (rxn08393), EC 1.3.1.10
   NADPH + H+ + (2E)-Hexadecenoyl-[acp] → NADP + Palmitoyl-ACP  (cytosol)

superpathway of branched chain amino acid biosynthesis
1. ketol-acid reductoisomerase (2-Acetolactate) (rxn08764), EC 1.1.1.86
   NADPH + H+ + 2-Aceto-2-hydroxybutanoate → NADP + 2,3-Dihydroxy-3-methylvalerate  (cytosol)

spermine and spermidine degradation I
1. Spermidine acetyltransferase (rxn09264), EC 2.3.1.57
   Acetyl-CoA + Spermidine → CoA + H+ + N1-Acetylspermidine  (cytosol)

superpathway of phospholipid biosynthesis I (bacteria)
1. stearoyl-glycerol-3-phosphate O-acyltransferase (rxn10204), EC 2.3.1.15
   Glycerol-3-phosphate + strcoa → CoA + 1-octadecanoyl-sn-glycerol 3-phosphate  (cytosol)

1,5-anhydrofructose degradation
1. 1,5-anhydro-D-mannitol:NADP+ oxidoreductase (rxn11728), EC 1.1.1.292
   NADPH + H+ + 1,5-Anhydro-D-fructose → NADP + 1,5-Anhydro-D-mannitol  (cytosol)

sulfide oxidation III (persulfide dioxygenase)
1. S-sulfanylglutathione:oxygen oxidoreductase (rxn14050), EC 1.13.11.18
   H2O + O2 + S-Sulfanylglutathione → GSH + Sulfite  (cytosol)

ketogluconate metabolism
1. 2-dehydro-L-idonate:NADP+ 5-oxidoreductase (rxn14063), EC 1.1.1.274
   NADP + L-Sorbosonate ⇌ NADPH + H+ + 2,5-diketo-D-gluconate  (cytosol)

ATP biosynthesis
1. ATP synthase (four protons for one ATP) (periplasm) (rxn08173), EC 3.6.3.14, 7.1.2.2
   ADP [cytosol] + Phosphate [cytosol] + 4 H+ [extracellularC] → H2O [cytosol] + ATP [cytosol] + 3 H+ [cytosol]

L-leucine degradation I
1. 4-Methyl-2-oxopentanoate:NAD+ oxidoreductase (rxn01207_1), EC 1.2.1.25
   ADP + Phosphate + Isovaleryl-CoA → ATP + CoA + Isovaleric acid  (cytosol)